allFastcore_output (diCenzo-GC/Tn-Core): Peptidoglycan biosynthesis
Organism: an organism or community that the file does not name
3 reactions and 3 genes.
The model file names no subsystems; reactions are grouped by the subsystem or pathway that their identifiers have in BiGG, VMH, KEGG or MetaCyc, so a group may be only a fragment of its pathway.

reaction | equation | compartment | EC | gene rule | PMID
rxn03901_c0: Undecaprenyl-diphosphate phosphohydrolase | H2O + Bactoprenyl diphosphate => H+ + Phosphate + Undecaprenylphosphate | cytosol | 3.6.1.27 | smc00408 | -
rxn03904_c0: UDPMurAc(oyl-L-Ala-D-gamma-Glu-L-Lys-D-Ala-D-Ala):undecaprenyl- | UDP-N-acetylmuramoyl-L-alanyl-D-glutamyl-6-carboxy-L-lysyl-D-alanyl- D-alanine + Undecaprenylphosphate <=> UMP + Undecaprenyl-diphospho-N-acetylmuramoyl-L-alanyl-D-glutamyl-meso-2-6-diaminopimeloyl-D-alanyl-D-alanine | cytosol | 2.7.8.13 | smc01863 | -
rxn03408_c0: UDP-N-acetylglucosamine-N-acetylmuramyl-(pentapeptide)pyrophosphoryl-undecaprenol N-acetylglucosamine transferase | UDP-N-acetylglucosamine + Undecaprenyl-diphospho-N-acetylmuramoyl-L-alanyl-D-glutamyl-meso-2-6-diaminopimeloyl-D-alanyl-D-alanine <=> Undecaprenyl-diphospho-N-acetylmuramoyl--N-acetylglucosamine-L-ala-D-glu-meso-2-6-diaminopimeloyl-D-ala-D-ala + UDP | cytosol | 2.4.1.227 | smc01866 | -